De Novo Triacylglycerol Biosynthesis TG(a-21:0/17:0/19:0) (PW164189)

Organism: Bos taurus
Category: Metabolic
Propagated by homology from PW038951

Reactions among these elements
1. Dihydroxyacetone phosphate + NADH => Glycerol 3-phosphate + NAD; enzyme: Glycerol-3-phosphate dehydrogenase [NAD(+)], cytoplasmic (GPD1)
2. Anteisoheneicosanoyl-CoA + Glycerol 3-phosphate => Coenzyme A + LysoPA(a-21:0/0:0); enzyme: Glycerol-3-phosphate acyltransferase (GNPAT)
3. LysoPA(a-21:0/0:0) + Heptadecanoyl-CoA => Coenzyme A + PA(a-21:0/17:0); enzyme: 1-Acyl-sn-glycerol-3-phosphate acyltransferase (AGPAT1)
4. PA(a-21:0/17:0) + Water => DG(a-21:0/17:0/0:0) + Phosphate; enzyme: Phosphatidate phosphatase
5. DG(a-21:0/17:0/0:0) + Nonadecanoyl-CoA => TG(a-21:0/17:0/19:0) + Coenzyme A; enzyme: Diacylglycerol O-acyltransferase

Proteins
Glycerol-3-phosphate dehydrogenase [NAD(+)], cytoplasmic (GPD1, Q5EA88)

Metabolites
Anteisoheneicosanoyl-CoA; Coenzyme A; DG(a-21:0/17:0/0:0); Dihydroxyacetone phosphate; Glycerol 3-phosphate; Heptadecanoyl-CoA; Hydrogen Ion; LysoPA(a-21:0/0:0); NAD; NADH; Nonadecanoyl-CoA; PA(a-21:0/17:0); Phosphate; TG(a-21:0/17:0/19:0); Water

Description
A triglyceride (TG, triacylglycerol, TAG, or triacylglyceride) is an ester derived from glycerol and three fatty acids. Triglycerides are the main constituents of body fat in humans and other animals, as well as vegetable fat. They are also present in the blood to enable the bidirectional transference of adipose fat and blood glucose from the liver, and are a major component of human skin oils. (Wikipedia) De novo biosynthesis of triglycerides is also known as the phosphatidic acid pathway, and it is mainly associated with the liver and adipose tissue. All membrane-localized enzymes are coloured dark green in the image. First, dihydroxyacetone phosphate (or glycerone phosphate) from glycolysis is used by the cytosolic enzyme glycerol-3-phosphate dehydrogenase [NAD(+)] to synthesize sn-glycerol 3-phosphate. Second, the mitochondrial outer membrane enzyme glycerol-3-phosphate acyltransferase esterifies an acyl-group to the sn-1 position of sn-glycerol 3-phosphate to form 1-acyl-sn-glycerol 3-phosphate (lysophosphatidic acid or LPA). The next three steps are localized to the endoplasmic reticulum membrane. The enzyme 1-acyl-sn-glycerol-3-phosphate acyltransferase converts LPA into phosphatidic acid (1,2-diacyl-sn-glycerol 3-phosphate) by esterifying an acyl-group to the sn-2 position of the glycerol backbone. Next, magnesium-dependent phosphatidate phosphatase catalyzes the conversion of phosphatidic acid into diacylglycerol. Last, the enzyme diacylglycerol O-acyltransferase synthesizes triacylglycerol from diacylglycerol and a fatty acyl-CoA.